One subsystem of bg11-EX_photon_e:95.61-control_28Context_Model (extrevaro/e-merlin), a genome-scale metabolic model of an organism or community that the file does not name: 6 reactions and 7 genes.
The model file names no subsystems; reactions are grouped by the subsystem or pathway that their identifiers have in BiGG, VMH, KEGG or MetaCyc, so a group may be only a fragment of its pathway.

1. Fumarase, EC 4.2.1.2
   H2O + Fumarate <=> L-Malate  (cytosol)
   Genes: SGL_RS13465

2. Malate dehydrogenase, EC 1.1.1.299, 1.1.1.37
   NAD+ + L-Malate <=> H+ + NADH + Oxaloacetate  (cytosol)
   Genes: SGL_RS14885

3. Citrate synthase, EC 2.3.3.1, 2.3.3.16, 2.3.3.3
   H2O + Acetyl-CoA + Oxaloacetate => H+ + CoA + Citrate  (cytosol)
   Genes: SGL_RS13790

4. Aconitate hydratase, EC 4.2.1.3
   Citrate <=> Isocitrate  (cytosol)
   Genes: SGL_RS17360

5. Isocitrate dehydrogenase (NADP), EC 1.1.1.42
   NADP+ + Isocitrate => NADPH + CO2 + 2-Oxoglutarate  (cytosol)
   Genes: SGL_RS03210

6. Succinyl-CoA synthetase (ADP-forming), EC 6.2.1.5
   ATP C10H12N5O13P3 + CoA + Succinate <=> ADP C10H12N5O10P2 + Phosphate + Succinyl-CoA  (cytosol)
   Genes: SGL_RS03770 and SGL_RS11225

Subsystem: Citric Acid Cycle